One subsystem of Model Exported from COBRA Toolbox (emilpaulitz/PCM), a genome-scale metabolic model of an organism or community that the file does not name: 4 reactions and 4 genes.

1. R5P diphosphokinase, EC 2.7.6.1
   Adenosine 5-triphosphate + D-Ribose 5-phosphate => Adenosine 5-monophosphate + H+, proton + 5-Phosphoribosyl 1-pyrophosphate  (chloroplast)
   Genes: ATSus_1_1G19580

2. R5P diphosphokinase, EC 2.7.6.1
   Adenosine 5-triphosphate + D-Ribose 5-phosphate => Adenosine 5-monophosphate + H+, proton + 5-Phosphoribosyl 1-pyrophosphate  (chloroplast)
   Genes: ATSus_1_1G38950

3. R5P diphosphokinase, EC 2.7.6.1
   Adenosine 5-triphosphate + D-Ribose 5-phosphate => Adenosine 5-monophosphate + H+, proton + 5-Phosphoribosyl 1-pyrophosphate  (chloroplast)
   Genes: ATSus_1_2G34420

4. R5P diphosphokinase, EC 2.7.6.1
   Adenosine 5-triphosphate + D-Ribose 5-phosphate => Adenosine 5-monophosphate + H+, proton + 5-Phosphoribosyl 1-pyrophosphate  (chloroplast)
   Genes: ATSus_1_2G43450

Subsystem: PRPP synthesis